Biosynthesis of nucleotide sugars - Ewingella americana
KEGG pathway eame01250
Organism: Ewingella americana (Prokaryotes > Bacteria > Enterobacteria > Ewingella)
Derived from the reference map by orthology, which does not show that the pathway is active here.
Only part of this genome's gene assignments is listed here.
Class: Pathway map

ADP-LDmanHep biosynthesis, sedoheptulose-7P => ADP-LDmanHep (module M00064, complete in this genome):
1. Sedoheptulose 7-phosphate <=> D-glycero-beta-D-manno-Heptose 7-phosphate (R05645, EC 5.3.1.28). Catalysed by D-sedoheptulose 7-phosphate isomerase: lpcA (GXP68_16140).
2. D-glycero-beta-D-manno-Heptose 7-phosphate => D-glycero-beta-D-manno-Heptose 1,7-bisphosphate. ATP + D-glycero-beta-D-manno-Heptose 7-phosphate <=> ADP + D-glycero-beta-D-manno-Heptose 1,7-bisphosphate (R05646, EC 2.7.1.167). Catalysed by D-beta-D-heptose 7-phosphate kinase / D-beta-D-heptose 1-phosphate adenosyltransferase: hldE (GXP68_02200).
3. D-glycero-beta-D-manno-Heptose 1,7-bisphosphate => D-glycero-beta-D-manno-Heptose 1-phosphate. D-glycero-beta-D-manno-Heptose 1,7-bisphosphate + H2O <=> D-glycero-beta-D-manno-Heptose 1-phosphate + Orthophosphate (R05647, EC 3.1.3.82). Catalysed by D-glycero-D-manno-heptose 1,7-bisphosphate phosphatase: gmhB (GXP68_03735).
4. D-glycero-beta-D-manno-Heptose 1-phosphate => ADP-D-glycero-beta-D-manno-heptose. ATP + D-glycero-beta-D-manno-Heptose 1-phosphate <=> Diphosphate + ADP-D-glycero-beta-D-manno-heptose (R05644, EC 2.7.7.70). Catalysed by D-beta-D-heptose 7-phosphate kinase / D-beta-D-heptose 1-phosphate adenosyltransferase: hldE.
5. ADP-D-glycero-beta-D-manno-heptose <=> ADP-L-glycero-beta-D-manno-heptose (R05176, EC 5.1.3.20). Catalysed by ADP-L-glycero-D-manno-heptose 6-epimerase: rfaD (GXP68_20780).

CMP-KDO biosynthesis, ribulose-5P => CMP-KDO (module M00063, complete in this genome):
1. D-Ribulose 5-phosphate => D-Arabinose 5-phosphate. D-Arabinose 5-phosphate <=> D-Ribulose 5-phosphate (R01530, EC 5.3.1.13). Catalysed by arabinose-5-phosphate isomerase: kdsD (GXP68_18570).
2. D-Arabinose 5-phosphate => 3-Deoxy-D-manno-octulosonate 8-phosphate. 3-Deoxy-D-manno-octulosonate 8-phosphate + Orthophosphate <=> Phosphoenolpyruvate + D-Arabinose 5-phosphate + H2O (R03254, EC 2.5.1.55). Catalysed by 2-dehydro-3-deoxyphosphooctonate aldolase (KDO 8-P synthase): kdsA (GXP68_09470).
3. 3-Deoxy-D-manno-octulosonate 8-phosphate => 3-Deoxy-D-manno-octulosonate. 3-Deoxy-D-manno-octulosonate 8-phosphate + H2O <=> 3-Deoxy-D-manno-octulosonate + Orthophosphate (R03350, EC 3.1.3.45). Catalysed by 3-deoxy-D-manno-octulosonate 8-phosphate phosphatase (KDO 8-P phosphatase): kdsC (GXP68_18575).
4. 3-Deoxy-D-manno-octulosonate => CMP-3-deoxy-D-manno-octulosonate. CTP + 3-Deoxy-D-manno-octulosonate <=> Diphosphate + CMP-3-deoxy-D-manno-octulosonate (R03351, EC 2.7.7.38). Catalysed by 3-deoxy-manno-octulosonate cytidylyltransferase (CMP-KDO synthetase): kdsB (GXP68_13660).

Und-P-alpha-L-Ara4N biosynthesis, UDP-Glc => UDP-L-Ara4FN => Und-P-alpha-L-Ara4N (module M00761, complete in this genome):
1. UDP-glucose => UDP-glucuronate. UDP-glucose + H2O + 2 NAD+ <=> UDP-glucuronate + 2 NADH + 2 H+ (R00286, EC 1.1.1.22). Catalysed by UDPglucose 6-dehydrogenase: GXP68_08760.
2. UDP-glucuronate => UDP-L-Ara4O. UDP-glucuronate + NAD+ <=> UDP-L-Ara4O + CO2 + NADH + H+ (R07658, EC 1.1.1.305). Catalysed by UDP-4-amino-4-deoxy-L-arabinose formyltransferase / UDP-glucuronic acid dehydrogenase (UDP-4-keto-hexauronic acid decarboxylating): arnA (GXP68_08320).
3. UDP-L-Ara4O => UDP-L-Ara4N. UDP-L-Ara4O + L-Glutamate <=> UDP-L-Ara4N + 2-Oxoglutarate (R07659, EC 2.6.1.87). Catalysed by UDP-4-amino-4-deoxy-L-arabinose-oxoglutarate aminotransferase: arnB (GXP68_08310).
4. UDP-L-Ara4N => UDP-L-Ara4FN. 10-Formyltetrahydrofolate + UDP-L-Ara4N <=> Tetrahydrofolate + UDP-L-Ara4FN (R07660, EC 2.1.2.13). Catalysed by UDP-4-amino-4-deoxy-L-arabinose formyltransferase / UDP-glucuronic acid dehydrogenase (UDP-4-keto-hexauronic acid decarboxylating): arnA.
5. UDP-L-Ara4FN => Undecaprenyl phosphate alpha-L-Ara4FN. UDP-L-Ara4FN + di-trans,poly-cis-Undecaprenyl phosphate <=> Undecaprenyl phosphate alpha-L-Ara4FN + UDP (R07661, EC 2.4.2.53). Catalysed by undecaprenyl-phosphate 4-deoxy-4-formamido-L-arabinose transferase: arnC (GXP68_08315).
6. Undecaprenyl phosphate alpha-L-Ara4FN => Undecaprenyl phosphate alpha-L-Ara4N. Reaction R07662.

UDP-GlcNAc biosynthesis, prokaryotes, Fru-6P => UDP-GlcNAc (module M00909, complete in this genome):
1. D-Fructose 6-phosphate => D-Glucosamine 6-phosphate. L-Glutamine + D-Fructose 6-phosphate <=> L-Glutamate + D-Glucosamine 6-phosphate (R00768, EC 2.6.1.16). Catalysed by glutamine---fructose-6-phosphate transaminase (isomerizing): glmS (GXP68_21195).
2. D-Glucosamine 6-phosphate => alpha-D-Glucosamine 1-phosphate. alpha-D-Glucosamine 1-phosphate <=> D-Glucosamine 6-phosphate (R02060, EC 5.4.2.10). Catalysed by phosphoglucosamine mutase: glmM (GXP68_19205).
3. alpha-D-Glucosamine 1-phosphate => N-Acetyl-alpha-D-glucosamine 1-phosphate. Acetyl-CoA + alpha-D-Glucosamine 1-phosphate <=> CoA + N-Acetyl-alpha-D-glucosamine 1-phosphate (R05332, EC 2.3.1.157). Catalysed by bifunctional UDP-N-acetylglucosamine pyrophosphorylase / glucosamine-1-phosphate N-acetyltransferase: glmU (GXP68_21190).
4. N-Acetyl-alpha-D-glucosamine 1-phosphate => UDP-N-acetyl-alpha-D-glucosamine. UTP + N-Acetyl-alpha-D-glucosamine 1-phosphate <=> Diphosphate + UDP-N-acetyl-alpha-D-glucosamine (R00416, EC 2.7.7.23). Catalysed by bifunctional UDP-N-acetylglucosamine pyrophosphorylase / glucosamine-1-phosphate N-acetyltransferase: glmU.

dTDP-D-Fuc4NAc biosynthesis, Glc-1P => dTDP-D-Fuc4NAc (module M01025, complete in this genome):
1. D-Glucose 1-phosphate => dTDP-glucose. dTTP + D-Glucose 1-phosphate <=> Diphosphate + dTDP-glucose (R02328, EC 2.7.7.24). Catalysed by glucose-1-phosphate thymidylyltransferase: rfbA (GXP68_11760).
2. dTDP-glucose => dTDP-4-oxo-6-deoxy-D-glucose. dTDP-glucose <=> dTDP-4-oxo-6-deoxy-D-glucose + H2O (R06513, EC 4.2.1.46). Catalysed by dTDP-glucose 4,6-dehydratase: rfbB (GXP68_11765).
3. dTDP-4-oxo-6-deoxy-D-glucose => dTDP-4-amino-4,6-dideoxy-D-galactose. dTDP-4-amino-4,6-dideoxy-D-galactose + 2-Oxoglutarate <=> dTDP-4-oxo-6-deoxy-D-glucose + L-Glutamate (R04438, EC 2.6.1.59). Catalysed by dTDP-4-amino-4,6-dideoxygalactose transaminase: rffA (GXP68_20360).
4. dTDP-4-amino-4,6-dideoxy-D-galactose => dTDP-4-acetamido-4,6-dideoxy-alpha-D-galactose. Acetyl-CoA + dTDP-4-amino-4,6-dideoxy-D-galactose <=> CoA + dTDP-4-acetamido-4,6-dideoxy-alpha-D-galactose (R10142, EC 2.3.1.210). Catalysed by dTDP-4-amino-4,6-dideoxy-D-galactose acyltransferase: rffC (GXP68_20365).

UDP-Glc biosynthesis, Glc => UDP-Glc (module M00549, complete in this genome):
1. alpha-D-Glucose => alpha-D-Glucose 6-phosphate. ATP + alpha-D-Glucose <=> ADP + alpha-D-Glucose 6-phosphate (R01786, EC 2.7.1.2). Catalysed by glucokinase: glk (GXP68_06205).
2. alpha-D-Glucose 6-phosphate => D-Glucose 1-phosphate. D-Glucose 1-phosphate <=> alpha-D-Glucose 6-phosphate (R00959, EC 5.4.2.2). Catalysed by phosphoglucomutase: pgm (GXP68_15035).
3. D-Glucose 1-phosphate => UDP-glucose. UTP + D-Glucose 1-phosphate <=> Diphosphate + UDP-glucose (R00289, EC 2.7.7.9). Catalysed by UTP--glucose-1-phosphate uridylyltransferase: galU (GXP68_11790).

UDP-Gal biosynthesis, Gal => UDP-Gal (module M00554, complete in this genome):
1. alpha-D-Galactose => alpha-D-Galactose 1-phosphate. ATP + alpha-D-Galactose <=> ADP + alpha-D-Galactose 1-phosphate (R01092, EC 2.7.1.6). Catalysed by galactokinase: galK (GXP68_14755).
2. alpha-D-Galactose 1-phosphate => UDP-alpha-D-galactose. UDP-glucose + alpha-D-Galactose 1-phosphate <=> D-Glucose 1-phosphate + UDP-alpha-D-galactose (R00955, EC 2.7.7.12). Catalysed by UDPglucose--hexose-1-phosphate uridylyltransferase: galT (GXP68_14750).

UDP-ManNAcA biosynthesis, UDP-GlcNAc => UDP-ManNAcA (module M01014, complete in this genome):
1. UDP-N-acetyl-alpha-D-glucosamine <=> UDP-N-acetyl-D-mannosamine (R00420, EC 5.1.3.14). Catalysed by UDP-N-acetylglucosamine 2-epimerase (non-hydrolysing): wecB (GXP68_20375).
2. UDP-N-acetyl-D-mannosamine => UDP-N-acetyl-D-mannosaminouronate. UDP-N-acetyl-D-mannosamine + 2 NAD+ + H2O <=> UDP-N-acetyl-D-mannosaminouronate + 2 NADH + 2 H+ (R03317, EC 1.1.1.336). Catalysed by UDP-N-acetyl-D-mannosaminuronic acid dehydrogenase: wecC (GXP68_20370).

GDP-DDmanHep biosynthesis, sedoheptulose-7P => GDP-DDmanHep (module M01028, partly present):
1. Sedoheptulose 7-phosphate <=> D-glycero-alpha-D-manno-Heptose 7-phosphate (R09769, EC 5.3.1.28). Catalysed by D-sedoheptulose 7-phosphate isomerase: lpcA.
2. D-glycero-alpha-D-manno-Heptose 7-phosphate => D-glycero-alpha-D-manno-Heptose 1,7-bisphosphate. Reaction R09770.
3. D-glycero-alpha-D-manno-Heptose 1,7-bisphosphate => D-glycero-alpha-D-manno-Heptose 1-phosphate. D-glycero-alpha-D-manno-Heptose 1,7-bisphosphate + H2O <=> D-glycero-alpha-D-manno-Heptose 1-phosphate + Orthophosphate (R09771, EC 3.1.3.83). Catalysed by D-glycero-D-manno-heptose 1,7-bisphosphate phosphatase: gmhB.
4. D-glycero-alpha-D-manno-Heptose 1-phosphate => GDP-D-glycero-alpha-D-manno-heptose. Reaction R09772.

Further reactions:
- UDP-N-acetyl-alpha-D-glucosamine => UDP-N-acetyl-3-(1-carboxyvinyl)-D-glucosamine. Phosphoenolpyruvate + UDP-N-acetyl-alpha-D-glucosamine <=> UDP-N-acetyl-3-(1-carboxyvinyl)-D-glucosamine + Orthophosphate (R00660, EC 2.5.1.7). Catalysed by UDP-N-acetylglucosamine 1-carboxyvinyltransferase: murA (GXP68_18530).
- D-Fructose 6-phosphate <=> D-Mannose 6-phosphate. D-Mannose 6-phosphate <=> D-Fructose 6-phosphate (R00772, EC 5.3.1.8). Catalysed by mannose-6-phosphate isomerase: manA (GXP68_10785).
- dTDP-4-oxo-6-deoxy-D-glucose <=> dTDP-4-dehydro-beta-L-rhamnose (R06514, EC 5.1.3.13). Catalysed by dTDP-4-dehydrorhamnose 3,5-epimerase: rfbC (GXP68_11755).
- 1,6-Anhydro-N-acetyl-beta-muramate => N-Acetylmuramic acid 6-phosphate. ATP + 1,6-Anhydro-N-acetyl-beta-muramate + H2O <=> ADP + N-Acetylmuramic acid 6-phosphate (R12755, EC 2.7.1.170). Catalysed by anhydro-N-acetylmuramic acid kinase: anmK (GXP68_08590).
- UDP-glucuronate <=> UDP-D-galacturonate (R01385, EC 5.1.3.6). Catalysed by UDP-glucuronate 4-epimerase: GXP68_08765.
- UDP-glucose <=> UDP-alpha-D-galactose (R00291, EC 5.1.3.2). Catalysed by UDP-glucose 4-epimerase: galE (GXP68_14745).
- D-Glucose 1-phosphate => ADP-glucose. ATP + D-Glucose 1-phosphate <=> Diphosphate + ADP-glucose (R00948, EC 2.7.7.27). Catalysed by glucose-1-phosphate adenylyltransferase: glgC (GXP68_00860).
- alpha-D-Glucose 6-phosphate <=> D-Fructose 6-phosphate (R13199, EC 5.3.1.9). Catalysed by glucose-6-phosphate isomerase: pgi (GXP68_01760).
- D-Fructose => D-Fructose 6-phosphate. ATP + D-Fructose <=> ADP + D-Fructose 6-phosphate (R00760, EC 2.7.1.4). Catalysed by fructokinase: mak (GXP68_04330).

Modules complete in this genome:
- CMP-KDO biosynthesis, ribulose-5P => CMP-KDO (M00063)
- ADP-LDmanHep biosynthesis, sedoheptulose-7P => ADP-LDmanHep (M00064)
- UDP-Glc biosynthesis, Glc => UDP-Glc (M00549)
- Und-P-alpha-L-Ara4N biosynthesis, UDP-Glc => UDP-L-Ara4FN => Und-P-alpha-L-Ara4N (M00761)
- UDP-Gal biosynthesis, Gal => UDP-Gal (M00554)
- UDP-GlcNAc biosynthesis, prokaryotes, Fru-6P => UDP-GlcNAc (M00909)
- UDP-GlcA/GalA biosynthesis, UDP-Glc => UDP-GlcA => UDP-GalA (M00999)
- UDP-ManNAcA biosynthesis, UDP-GlcNAc => UDP-ManNAcA (M01014)
- dTDP-D-Fuc4NAc biosynthesis, Glc-1P => dTDP-D-Fuc4NAc (M01025)
